A KEGG organism pathway
Organism: Hymenobacter psoromatis (Prokaryotes > Bacteria > Bacteroidota > Hymenobacter) (part 2 of 2)
Genes are placed on KEGG's reference pathway by orthology. The organism may not use every step.

Further reactions:
* Succinate semialdehyde <=> Succinate. Succinate semialdehyde + NADP+ + H2O <=> Succinate + NADPH + H+ (R00714, EC 1.2.1.16, 1.2.1.79). Catalysed by succinate-semialdehyde dehydrogenase / glutarate-semialdehyde dehydrogenase: A0257_05390, A0257_23125.
* (S)-3-Hydroxybutanoyl-CoA <=> Acetoacetyl-CoA. (S)-3-Hydroxybutanoyl-CoA + NADP+ <=> Acetoacetyl-CoA + NADPH + H+ (R01976, EC 1.1.1.157). Catalysed by 3-hydroxybutyryl-CoA dehydrogenase: A0257_01270, A0257_01570.
* L-Glutamate <=> L-Glutamine. 2 L-Glutamate + NADP+ <=> L-Glutamine + 2-Oxoglutarate + NADPH + H+ (R00114, EC 1.4.1.13). Catalysed by glutamate synthase (NADPH) large chain: A0257_07480; glutamate synthase (NADPH) small chain: gltD.
* L-Glutamate <=> 2-Oxoglutarate. L-Glutamate + NAD+ + H2O <=> 2-Oxoglutarate + Ammonia + NADH + H+ (R00243, EC 1.4.1.3). Catalysed by glutamate dehydrogenase (NAD(P)+): A0257_12200.
* 2-Oxoglutarate <=> Succinyl-CoA. 2-Oxoglutarate + CoA + NAD+ <=> Succinyl-CoA + CO2 + NADH + H+ (R08549, EC 1.2.1.105). Catalysed by 2-oxoglutarate dehydrogenase E1 component: A0257_14465; dihydrolipoyl dehydrogenase: A0257_05805, A0257_14440; 2-oxoglutarate dehydrogenase E2 component (dihydrolipoamide succinyltransferase): A0257_01520, A0257_14450.
* L-Glutamate <=> L-Glutamyl-tRNA(Glu). tRNA(Glu) + L-Glutamate + ATP <=> L-Glutamyl-tRNA(Glu) + Diphosphate + AMP (R05578, EC 6.1.1.17). Catalysed by glutamyl-tRNA synthetase: A0257_14380.
* L-Glutamyl-tRNA(Glu) <=> (S)-4-Amino-5-oxopentanoate. L-Glutamyl-tRNA(Glu) + NADPH + H+ <=> (S)-4-Amino-5-oxopentanoate + tRNA(Glu) + NADP+ (R04109, EC 1.2.1.70). Catalysed by glutamyl-tRNA reductase: A0257_14810.
* (S)-4-Amino-5-oxopentanoate <=> 5-Aminolevulinate. 5-Aminolevulinate <=> (S)-4-Amino-5-oxopentanoate (R02272, EC 5.4.3.8). Catalysed by glutamate-1-semialdehyde 2,1-aminomutase: A0257_01070, A0257_12530.
* 5-Aminolevulinate <=> Porphobilinogen. 2 5-Aminolevulinate <=> Porphobilinogen + 2 H2O (R00036, EC 4.2.1.24). Catalysed by porphobilinogen synthase: A0257_14690.
* Porphobilinogen <=> Hydroxymethylbilane. 4 Porphobilinogen + H2O <=> Hydroxymethylbilane + 4 Ammonia (R00084, EC 2.5.1.61). Catalysed by hydroxymethylbilane synthase: A0257_16825.
* Hydroxymethylbilane <=> Uroporphyrinogen III. Hydroxymethylbilane <=> Uroporphyrinogen III + H2O (R03165, EC 4.2.1.75). Catalysed by uroporphyrinogen-III synthase: A0257_12045.
* Isocitrate <=> 2-Oxoglutarate. Isocitrate + NAD+ <=> 2-Oxoglutarate + CO2 + NADH + H+ (R00709, EC 1.1.1.41). Catalysed by isocitrate dehydrogenase (NAD+): A0257_11865.
* 3-Phospho-D-glycerate <=> 3-Phosphonooxypyruvate. 3-Phospho-D-glycerate + NAD+ <=> 3-Phosphonooxypyruvate + NADH + H+ (R01513, EC 1.1.1.95). Catalysed by D-3-phosphoglycerate dehydrogenase / 2-oxoglutarate reductase: A0257_05460, A0257_10200.
* D-Fructose 6-phosphate <=> D-Erythrose 4-phosphate. D-Fructose 6-phosphate + Orthophosphate <=> Acetyl phosphate + D-Erythrose 4-phosphate + H2O (R00761, EC 4.1.2.22). Catalysed by xylulose-5-phosphate/fructose-6-phosphate phosphoketolase: A0257_21745, A0257_23055.
* D-Ribose 5-phosphate <=> 5-Phospho-alpha-D-ribose 1-diphosphate. ATP + D-Ribose 5-phosphate <=> AMP + 5-Phospho-alpha-D-ribose 1-diphosphate (R01049, EC 2.7.6.1). Catalysed by ribose-phosphate pyrophosphokinase: A0257_18005.
* L-Serine <=> O-Acetyl-L-serine. L-Serine + Acetyl-CoA <=> O-Acetyl-L-serine + CoA (R00586, EC 2.3.1.30). Catalysed by serine O-acetyltransferase: A0257_08900.
* Hydrogen sulfide + O-Acetyl-L-serine <=> Acetate + L-Cysteine. O-Acetyl-L-serine + Hydrogen sulfide <=> L-Cysteine + Acetate (R00897, EC 2.5.1.47). Catalysed by cysteine synthase: A0257_08895.
* L-Serine <=> 5,10-Methylenetetrahydromethanopterin. L-Serine + 5,6,7,8-Tetrahydromethanopterin <=> 5,10-Methylenetetrahydromethanopterin + Glycine + H2O (R09099, EC 2.1.2.1). Catalysed by glycine hydroxymethyltransferase: glyA.
* 2-Phospho-D-glycerate <=> 3-Phospho-D-glycerate (R01518, EC 5.4.2.11, 5.4.2.12). Catalysed by 2,3-bisphosphoglycerate-dependent phosphoglycerate mutase: gpmA (A0257_03305); 2,3-bisphosphoglycerate-independent phosphoglycerate mutase: A0257_10735.
* alpha-D-Glucose 6-phosphate <=> beta-D-Fructose 6-phosphate (R02740, EC 5.3.1.9). Catalysed by glucose-6-phosphate isomerase: A0257_20070.
* Homogentisate <=> 4-Maleylacetoacetate. Homogentisate + Oxygen <=> 4-Maleylacetoacetate (R02519, EC 1.13.11.5). Catalysed by homogentisate 1,2-dioxygenase: A0257_10795.
* 2,3-Dihydroxytoluene <=> 2-Hydroxy-6-keto-2,4-heptadienoate. 2,3-Dihydroxytoluene + Oxygen <=> 2-Hydroxy-6-keto-2,4-heptadienoate (R04089, EC 1.13.11.2). Catalysed by catechol 2,3-dioxygenase: A0257_19705, A0257_22575.
* D-Gluconic acid <=> 6-Phospho-D-gluconate. ATP + D-Gluconic acid <=> ADP + 6-Phospho-D-gluconate (R01737, EC 2.7.1.12). Catalysed by gluconokinase: A0257_20765.
* 2-Dehydro-3-deoxy-D-gluconate <=> (4S)-4,6-Dihydroxy-2,5-dioxohexanoate. 2-Dehydro-3-deoxy-D-gluconate + NAD+ <=> (4S)-4,6-Dihydroxy-2,5-dioxohexanoate + NADH + H+ (R01542, EC 1.1.1.127). Catalysed by 2-dehydro-3-deoxy-D-gluconate 5-dehydrogenase: A0257_18015.
* L-Aspartate 4-semialdehyde <=> (2S,4S)-4-Hydroxy-2,3,4,5-tetrahydrodipicolinate. L-Aspartate 4-semialdehyde + Pyruvate <=> (2S,4S)-4-Hydroxy-2,3,4,5-tetrahydrodipicolinate + H2O (R10147, EC 4.3.3.7). Catalysed by 4-hydroxy-tetrahydrodipicolinate synthase: A0257_05050.
* 3-Hydroxypimeloyl-CoA <=> 3-Oxopimeloyl-CoA. 3-Hydroxypimeloyl-CoA + NAD+ <=> 3-Oxopimeloyl-CoA + NADH + H+ (R05305, EC 1.1.1.35). Catalysed by 3-hydroxyacyl-CoA dehydrogenase: A0257_19070.
* 3-Oxopimeloyl-CoA <=> Glutaryl-CoA. 3-Oxopimeloyl-CoA + CoA <=> Glutaryl-CoA + Acetyl-CoA (R05586, EC 2.3.1.16). Catalysed by acetyl-CoA acyltransferase: A0257_19065.
* Xanthine <=> Urate. Xanthine + NAD+ + H2O <=> Urate + NADH + H+ (R02103, EC 1.17.1.4). Catalysed by xanthine dehydrogenase YagR molybdenum-binding subunit: A0257_15180, A0257_19640, A0257_20805; xanthine dehydrogenase YagS FAD-binding subunit: A0257_15200, A0257_19635, A0257_20810; xanthine dehydrogenase small subunit: A0257_17615; xanthine dehydrogenase large subunit: A0257_17620; xanthine dehydrogenase YagT iron-sulfur-binding subunit: A0257_15205, A0257_19630.
* Urate <=> 5-Hydroxyisourate. Urate + Oxygen + H2O <=> 5-Hydroxyisourate + Hydrogen peroxide (R02106, EC 1.7.3.3). Catalysed by urate oxidase: A0257_17680.
* 5-Hydroxyisourate <=> 5-Hydroxy-2-oxo-4-ureido-2,5-dihydro-1H-imidazole-5-carboxylate. 5-Hydroxyisourate + H2O <=> 5-Hydroxy-2-oxo-4-ureido-2,5-dihydro-1H-imidazole-5-carboxylate (R06601, EC 3.5.2.17). Catalysed by 5-hydroxyisourate hydrolase: A0257_02505, A0257_17650.
* (S)-Allantoin <=> Allantoate. (S)-Allantoin + H2O <=> Allantoate (R02425, EC 3.5.2.5). Catalysed by allantoinase: A0257_17670.
* Urea <=> HCO3- + Ammonia. Urea + 2 H2O <=> HCO3- + 2 Ammonia (R13420, EC 3.5.1.5). Catalysed by urease subunit alpha: ureC (A0257_12575); urease subunit beta: A0257_12570; urease subunit gamma: A0257_12565.
* Ammonia <=> L-Glutamine. ATP + L-Glutamate + Ammonia <=> ADP + Orthophosphate + L-Glutamine (R00253, EC 6.3.1.2). Catalysed by glutamine synthetase: A0257_03700.
* Allantoate <=> (S)-Ureidoglycine. Allantoate + H2O <=> (S)-Ureidoglycine + Ammonia + CO2 (R02423, EC 3.5.3.9). Catalysed by allantoate deiminase: A0257_17665.
* (S)-Ureidoglycine <=> (S)-Ureidoglycolate. (S)-Ureidoglycine + H2O <=> (S)-Ureidoglycolate + Ammonia (R05554, EC 3.5.3.26). Catalysed by (S)-ureidoglycine aminohydrolase: A0257_17660.
* 1,3,7-Trimethyluric acid <=> 3,6,8-Trimethylallantoin. 1,3,7-Trimethyluric acid + Oxygen + 2 H2O <=> 3,6,8-Trimethylallantoin + CO2 + Hydrogen peroxide (R07981, EC 1.7.3.3). Catalysed by urate oxidase: A0257_17680.
* Acrylic acid <=> Acrylamide. Acrylic acid + Ammonia <=> Acrylamide + H2O (R05551, EC 3.5.1.4). Catalysed by amidase: A0257_00875, A0257_08405, A0257_18615.
* 3'-Phosphoadenylyl sulfate <=> Adenylyl sulfate. 3'-Phosphoadenylyl sulfate + H2O <=> Adenylyl sulfate + Orthophosphate (R00508, EC 3.1.3.7). Catalysed by bifunctional oligoribonuclease and PAP phosphatase NrnA: A0257_18805.
* UDP-glucose <=> UDP-glucuronate. UDP-glucose + H2O + 2 NAD+ <=> UDP-glucuronate + 2 NADH + 2 H+ (R00286, EC 1.1.1.22). Catalysed by UDPglucose 6-dehydrogenase: A0257_08285.
* (R)-Lactate <=> Pyruvate. (R)-Lactate + NAD+ <=> Pyruvate + NADH + H+ (R00704, EC 1.1.1.28). Catalysed by D-lactate dehydrogenase: A0257_22955.
* Ethanol <=> Acetaldehyde. Ethanol + NADP+ <=> Acetaldehyde + NADPH + H+ (R00746, EC 1.1.1.2). Catalysed by alcohol dehydrogenase (NADP+): A0257_06010, A0257_07670.
* D-Fructose 1-phosphate <=> Glycerone phosphate. D-Fructose 1-phosphate <=> Glycerone phosphate + D-Glyceraldehyde (R02568, EC 4.1.2.13). Catalysed by fructose-bisphosphate aldolase, class I: A0257_21750, A0257_23060; fructose-bisphosphate aldolase, class II: A0257_20865.
* D-Glucose 1-phosphate <=> alpha-D-Glucose. D-Glucose 1-phosphate + H2O <=> alpha-D-Glucose + Orthophosphate (R00947, EC 3.1.3.10). Catalysed by glucose-1-phosphatase: A0257_21030.
* alpha-D-Glucose <=> beta-D-Glucose (R01602, EC 5.1.3.3). Catalysed by aldose 1-epimerase: A0257_02905, A0257_20930.
* beta-D-Glucose <=> D-Glucono-1,5-lactone. beta-D-Glucose + NAD+ <=> D-Glucono-1,5-lactone + NADH + H+ (R01520, EC 1.1.1.47). Catalysed by glucose 1-dehydrogenase: A0257_04570, A0257_20720.
* D-Glucono-1,5-lactone <=> D-Gluconic acid. D-Glucono-1,5-lactone + H2O <=> D-Gluconic acid (R01519, EC 3.1.1.17). Catalysed by gluconolactonase: A0257_10420.
* beta-D-Glucose <=> D-Glucono-1,5-lactone. beta-D-Glucose + NADP+ <=> D-Glucono-1,5-lactone + NADPH + H+ (R01521, EC 1.1.1.47). Catalysed by glucose 1-dehydrogenase: A0257_04570, A0257_20720.
* D-Glucose 1-phosphate <=> alpha-D-Glucose 6-phosphate (R00959, EC 5.4.2.2). Catalysed by phosphoglucomutase: A0257_00905, A0257_21795, A0257_23230.
* D-Glucuronate <=> D-Fructuronate (R01482, EC 5.3.1.12). Catalysed by glucuronate isomerase: A0257_06970.
* Pyridoxine <=> Pyridoxal. Pyridoxine + NADP+ <=> Pyridoxal + NADPH + H+ (R01708, EC 1.1.1.65). Catalysed by pyridoxine 4-dehydrogenase: A0257_02875, A0257_04135, A0257_05925, A0257_09765, A0257_11350, A0257_16340.
* Pyridoxamine <=> Pyridoxal. Pyridoxamine + H2O + Oxygen <=> Pyridoxal + Ammonia + Hydrogen peroxide (R01710, EC 1.4.3.5). Catalysed by pyridoxamine 5'-phosphate oxidase: A0257_03520.
* Pyridoxine <=> Pyridoxal. Pyridoxine + Oxygen <=> Pyridoxal + Hydrogen peroxide (R01711, EC 1.4.3.5). Catalysed by pyridoxamine 5'-phosphate oxidase: A0257_03520.
* L-Homoserine <=> O-Phospho-L-homoserine. ATP + L-Homoserine <=> ADP + O-Phospho-L-homoserine (R01771, EC 2.7.1.39). Catalysed by homoserine kinase: A0257_10765.
* O-Phospho-L-homoserine <=> L-Threonine. O-Phospho-L-homoserine + H2O <=> L-Threonine + Orthophosphate (R01466, EC 4.2.3.1). Catalysed by threonine synthase: A0257_10770, A0257_17895.
* L-Threonine <=> Glycine. L-Threonine <=> Glycine + Acetaldehyde (R00751, EC 4.1.2.48). Catalysed by threonine aldolase: A0257_02260.
* L-Homoserine <=> L-Aspartate 4-semialdehyde. L-Homoserine + NAD+ <=> L-Aspartate 4-semialdehyde + NADH + H+ (R01773, EC 1.1.1.3). Catalysed by homoserine dehydrogenase: A0257_20820; bifunctional aspartokinase / homoserine dehydrogenase 1: A0257_10760.
* L-Homoserine <=> L-Aspartate 4-semialdehyde. L-Homoserine + NADP+ <=> L-Aspartate 4-semialdehyde + NADPH + H+ (R01775, EC 1.1.1.3). Catalysed by homoserine dehydrogenase: A0257_20820; bifunctional aspartokinase / homoserine dehydrogenase 1: A0257_10760.
* L-Homoserine <=> O-Succinyl-L-homoserine. Succinyl-CoA + L-Homoserine <=> CoA + O-Succinyl-L-homoserine (R01777, EC 2.3.1.46). Catalysed by homoserine O-acetyltransferase/O-succinyltransferase: A0257_08400, A0257_18955.
* Pectin <=> Pectate. Pectin + n H2O <=> n Methanol + Pectate (R02362, EC 3.1.1.11). Catalysed by pectinesterase: A0257_03980, A0257_06930, A0257_06935.
* epsilon-Caprolactone <=> 6-Hydroxyhexanoic acid. epsilon-Caprolactone + H2O <=> 6-Hydroxyhexanoic acid (R03751, EC 3.1.1.17). Catalysed by gluconolactonase: A0257_10420.
* LL-2,6-Diaminoheptanedioate <=> meso-2,6-Diaminoheptanedioate (R02735, EC 5.1.1.7). Catalysed by diaminopimelate epimerase: A0257_10005.
* meso-2,6-Diaminoheptanedioate <=> L-Lysine. meso-2,6-Diaminoheptanedioate <=> L-Lysine + CO2 (R00451, EC 4.1.1.20). Catalysed by diaminopimelate decarboxylase: A0257_09160.
* 2-Carboxy-2,5-dihydro-5-oxofuran-2-acetate <=> 2-Oxo-2,3-dihydrofuran-5-acetate. 2-Carboxy-2,5-dihydro-5-oxofuran-2-acetate <=> 2-Oxo-2,3-dihydrofuran-5-acetate + CO2 (R03470, EC 4.1.1.44). Catalysed by 4-carboxymuconolactone decarboxylase: A0257_10525, A0257_22605.
* 3-Hydroxy-3-(4-methylpent-3-en-1-yl)glutaryl-CoA <=> 7-Methyl-3-oxo-6-octenoyl-CoA. 3-Hydroxy-3-(4-methylpent-3-en-1-yl)glutaryl-CoA <=> 7-Methyl-3-oxo-6-octenoyl-CoA + Acetate (R08090, EC 4.1.3.4). Catalysed by hydroxymethylglutaryl-CoA lyase: A0257_02045.
* 7-Methyl-3-oxo-6-octenoyl-CoA <=> 5-Methylhex-4-enoyl-CoA + Acetyl-CoA. 7-Methyl-3-oxo-6-octenoyl-CoA + CoA <=> 5-Methylhex-4-enoyl-CoA + Acetyl-CoA (R08091, EC 2.3.1.16). Catalysed by acetyl-CoA acyltransferase: A0257_19065.
* 5-Methyl-3-oxo-4-hexenoyl-CoA <=> 3-Methylcrotonyl-CoA. 5-Methyl-3-oxo-4-hexenoyl-CoA + CoA <=> 3-Methylcrotonyl-CoA + Acetyl-CoA (R08095, EC 2.3.1.16). Catalysed by acetyl-CoA acyltransferase: A0257_19065.
* O-Phospho-L-serine <=> 3-Phosphonooxypyruvate. O-Phospho-L-serine + 2-Oxoglutarate <=> 3-Phosphonooxypyruvate + L-Glutamate (R04173, EC 2.6.1.52). Catalysed by phosphoserine aminotransferase: A0257_01370.
* 2,3,4,5-Tetrahydrodipicolinate <=> (2S,4S)-4-Hydroxy-2,3,4,5-tetrahydrodipicolinate. 2,3,4,5-Tetrahydrodipicolinate + NAD+ + H2O <=> (2S,4S)-4-Hydroxy-2,3,4,5-tetrahydrodipicolinate + NADH + H+ (R04198, EC 1.17.1.8). Catalysed by 4-hydroxy-tetrahydrodipicolinate reductase: A0257_10330.
* 2,3,4,5-Tetrahydrodipicolinate <=> (2S,4S)-4-Hydroxy-2,3,4,5-tetrahydrodipicolinate. 2,3,4,5-Tetrahydrodipicolinate + NADP+ + H2O <=> (2S,4S)-4-Hydroxy-2,3,4,5-tetrahydrodipicolinate + NADPH + H+ (R04199, EC 1.17.1.8). Catalysed by 4-hydroxy-tetrahydrodipicolinate reductase: A0257_10330.
* Protoanemonin <=> cis-Acetylacrylate. Protoanemonin + H2O <=> cis-Acetylacrylate (R05510, EC 3.1.1.45). Catalysed by carboxymethylenebutenolidase: A0257_00330, A0257_02225, A0257_07195, A0257_15145.
* 2,3,4,5-Tetrahydrodipicolinate <=> N-Succinyl-2-L-amino-6-oxoheptanedioate. Succinyl-CoA + 2,3,4,5-Tetrahydrodipicolinate + H2O <=> CoA + N-Succinyl-2-L-amino-6-oxoheptanedioate (R04365, EC 2.3.1.117). Catalysed by 2,3,4,5-tetrahydropyridine-2,6-dicarboxylate N-succinyltransferase: A0257_01260.
* N-Succinyl-LL-2,6-diaminoheptanedioate <=> N-Succinyl-2-L-amino-6-oxoheptanedioate. N-Succinyl-LL-2,6-diaminoheptanedioate + 2-Oxoglutarate <=> N-Succinyl-2-L-amino-6-oxoheptanedioate + L-Glutamate (R04475, EC 2.6.1.17). Catalysed by acetylornithine/N-succinyldiaminopimelate aminotransferase: A0257_07410.
* cis-4-Carboxymethylenebut-2-en-4-olide <=> 2-Maleylacetate. cis-4-Carboxymethylenebut-2-en-4-olide + H2O <=> 2-Maleylacetate (R03893, EC 3.1.1.45). Catalysed by carboxymethylenebutenolidase: A0257_00330, A0257_02225, A0257_07195, A0257_15145.
* 3-Sulfocatechol <=> 2-Hydroxymuconate. 3-Sulfocatechol + Oxygen + H2O <=> 2-Hydroxymuconate + Sulfite (R07795, EC 1.13.11.2). Catalysed by catechol 2,3-dioxygenase: A0257_19705, A0257_22575.
* Chloroacetaldehyde <=> Chloroacetic acid. Chloroacetaldehyde + NAD+ + H2O <=> Chloroacetic acid + NADH + H+ (R05286, EC 1.2.1.3). Catalysed by aldehyde dehydrogenase (NAD+): A0257_13680.
* Chloroacetic acid <=> Glycolate. Chloroacetic acid + H2O <=> Glycolate + Hydrochloric acid (R05287, EC 3.8.1.2). Catalysed by 2-haloacid dehalogenase: A0257_09550.
* trans-3-Chloroallyl aldehyde <=> trans-3-Chloroacrylic acid. trans-3-Chloroallyl aldehyde + H2O <=> trans-3-Chloroacrylic acid + 2 H+ (R05237, EC 1.2.1.3). Catalysed by aldehyde dehydrogenase (NAD+): A0257_13680.
* cis-3-Chloroallyl aldehyde <=> cis-3-Chloroacrylic acid. cis-3-Chloroallyl aldehyde + H2O <=> cis-3-Chloroacrylic acid + 2 H+ (R05238, EC 1.2.1.3). Catalysed by aldehyde dehydrogenase (NAD+): A0257_13680.
* 3-Vinylcatechol <=> 2-Hydroxy-6-oxoocta-2,4,7-trienoate. 3-Vinylcatechol + Oxygen <=> 2-Hydroxy-6-oxoocta-2,4,7-trienoate (R05404, EC 1.13.11.2). Catalysed by catechol 2,3-dioxygenase: A0257_19705, A0257_22575.
* Benzoylacetyl-CoA <=> Benzoyl-CoA. Benzoylacetyl-CoA + CoA <=> Benzoyl-CoA + Acetyl-CoA (R05506, EC 2.3.1.16). Catalysed by acetyl-CoA acyltransferase: A0257_19065.
* 4-Chlorocatechol <=> 5-Chloro-2-hydroxymuconic semialdehyde. 4-Chlorocatechol + Oxygen <=> 5-Chloro-2-hydroxymuconic semialdehyde (R05406, EC 1.13.11.2). Catalysed by catechol 2,3-dioxygenase: A0257_19705, A0257_22575.
* cis-2-Chloro-4-carboxymethylenebut-2-en-1,4-olide <=> 2-Chloromaleylacetate. cis-2-Chloro-4-carboxymethylenebut-2-en-1,4-olide + H2O <=> 2-Chloromaleylacetate (R05511, EC 3.1.1.45). Catalysed by carboxymethylenebutenolidase: A0257_00330, A0257_02225, A0257_07195, A0257_15145.
* trans-4-Carboxymethylenebut-2-en-4-olide <=> 2-Maleylacetate. trans-4-Carboxymethylenebut-2-en-4-olide + H2O <=> 2-Maleylacetate (R06838, EC 3.1.1.45). Catalysed by carboxymethylenebutenolidase: A0257_00330, A0257_02225, A0257_07195, A0257_15145.
* D-Mannonate <=> 2-Dehydro-3-deoxy-D-gluconate. D-Mannonate <=> 2-Dehydro-3-deoxy-D-gluconate + H2O (R05606, EC 4.2.1.8). Catalysed by mannonate dehydratase: A0257_10865.
* 2,5-Dichloro-carboxymethylenebut-2-en-4-olide <=> 2,5-Dichloro-4-oxohex-2-enedioate. 2,5-Dichloro-carboxymethylenebut-2-en-4-olide + H2O <=> 2,5-Dichloro-4-oxohex-2-enedioate (R06835, EC 3.1.1.45). Catalysed by carboxymethylenebutenolidase: A0257_00330, A0257_02225, A0257_07195, A0257_15145.
* 2-Phenylacetamide <=> Phenylacetic acid. 2-Phenylacetamide + H2O <=> Phenylacetic acid + Ammonia (R02540, EC 3.5.1.4). Catalysed by amidase: A0257_00875, A0257_08405, A0257_18615.
* Benzamide <=> Benzoate. Benzamide + H2O <=> Benzoate + Ammonia (R05590, EC 3.5.1.4). Catalysed by amidase: A0257_00875, A0257_08405, A0257_18615.
* Trinitrotoluene <=> 4-Hydroxylamino-2,6-dinitrotoluene. Trinitrotoluene + 2 NADPH + 2 H+ <=> 4-Hydroxylamino-2,6-dinitrotoluene + 2 NADP+ + H2O (R08014, EC 1.-.-.-). Catalysed by N-ethylmaleimide reductase: A0257_11675, A0257_22530.
* 2,4-Diamino-6-nitrotoluene <=> 2,4-Diamino-6-hydroxylaminotoluene (R08034, EC 1.12.99.6). Catalysed by uptake hydrogenase small subunit: A0257_23145; uptake hydrogenase large subunit: A0257_23150.
* Trinitrotoluene <=> 4-Hydroxylamino-2,6-dinitrotoluene. Trinitrotoluene + 2 NADH + 2 H+ <=> 4-Hydroxylamino-2,6-dinitrotoluene + 2 NAD+ + H2O (R08017, EC 1.-.-.-). Catalysed by N-ethylmaleimide reductase: A0257_11675, A0257_22530.
* Trinitrotoluene <=> 2-Hydroxylamino-4,6-dinitrotoluene. Trinitrotoluene + 2 NADH + 2 H+ <=> 2-Hydroxylamino-4,6-dinitrotoluene + 2 NAD+ + H2O (R08042, EC 1.-.-.-). Catalysed by N-ethylmaleimide reductase: A0257_11675, A0257_22530.
* 5-Fluoromuconolactone <=> 2-Maleylacetate. 5-Fluoromuconolactone + H2O <=> 2-Maleylacetate + Hydrofluoric acid (R08120, EC 3.1.1.45). Catalysed by carboxymethylenebutenolidase: A0257_00330, A0257_02225, A0257_07195, A0257_15145.
* 4-Fluoromuconolactone <=> 2-Maleylacetate. 4-Fluoromuconolactone + H2O <=> 2-Maleylacetate + Hydrofluoric acid (R08121, EC 3.1.1.45). Catalysed by carboxymethylenebutenolidase: A0257_00330, A0257_02225, A0257_07195, A0257_15145.
* 2,3,5-Trichlorodienelactone <=> 2,3,5-Trichloromaleylacetate. 2,3,5-Trichlorodienelactone + H2O <=> 2,3,5-Trichloromaleylacetate (R09136, EC 3.1.1.45). Catalysed by carboxymethylenebutenolidase: A0257_00330, A0257_02225, A0257_07195, A0257_15145.
* 3-Chloro-2-methyldienelactone <=> 3-Chloro-2-methylmaleylacetate. 3-Chloro-2-methyldienelactone + H2O <=> 3-Chloro-2-methylmaleylacetate (R09220, EC 3.1.1.45). Catalysed by carboxymethylenebutenolidase: A0257_00330, A0257_02225, A0257_07195, A0257_15145.
* 2-Chloro-5-methyl-cis-dienelactone <=> 2-Chloro-5-methylmaleylacetate. 2-Chloro-5-methyl-cis-dienelactone + H2O <=> 2-Chloro-5-methylmaleylacetate (R09222, EC 3.1.1.45). Catalysed by carboxymethylenebutenolidase: A0257_00330, A0257_02225, A0257_07195, A0257_15145.
* 3,24-Dioxocholest-4-en-26-oyl-CoA <=> 3-Oxochol-4-en-24-oyl-CoA. 3,24-Dioxocholest-4-en-26-oyl-CoA + CoA <=> 3-Oxochol-4-en-24-oyl-CoA + Propanoyl-CoA (R13467, EC 2.3.1.16). Catalysed by acetyl-CoA acyltransferase: A0257_19065.
* 3,22-Dioxochol-4-en-24-oyl-CoA <=> 3-Oxopregnene-20-carboxyl-CoA. 3,22-Dioxochol-4-en-24-oyl-CoA + CoA <=> 3-Oxopregnene-20-carboxyl-CoA + Acetyl-CoA (R13471, EC 2.3.1.16). Catalysed by acetyl-CoA acyltransferase: A0257_19065.
* 3-[(3aS,4S,5R,7aS)-5-Hydroxy-7a-methyl-1-oxooctahydro-1H-inden-4-yl]-3-oxopropanoyl-CoA <=> (3aS,4S,5R,7aS)-5-Hydroxy-7a-methyl-1-oxooctahydro-1H-indene-4-carboxyl-CoA + Acetyl-CoA. 3-[(3aS,4S,5R,7aS)-5-Hydroxy-7a-methyl-1-oxooctahydro-1H-inden-4-yl]-3-oxopropanoyl-CoA + CoA <=> (3aS,4S,5R,7aS)-5-Hydroxy-7a-methyl-1-oxooctahydro-1H-indene-4-carboxyl-CoA + Acetyl-CoA (R13479, EC 2.3.1.16). Catalysed by acetyl-CoA acyltransferase: A0257_19065.
* 9-Carboxy-6-methyl-3,7-dioxononanoyl-CoA <=> 7-Carboxy-4-methyl-5-oxoheptanoyl-CoA. 9-Carboxy-6-methyl-3,7-dioxononanoyl-CoA + CoA <=> 7-Carboxy-4-methyl-5-oxoheptanoyl-CoA + Acetyl-CoA (R13483, EC 2.3.1.16). Catalysed by acetyl-CoA acyltransferase: A0257_19065.

Other genes on the map:
* A0257_18010: 5-keto-4-deoxyuronate isomerase [K01815; EC 5.3.1.17]
* A0257_09945: ferredoxin [K04755]
* A0257_17220: ferredoxin [K04755]
* A0257_09175: cupin [K26933; EC 4.2.99.25]
* A0257_19775: cupin [K26933; EC 4.2.99.25]

The pathway described above: Microbial metabolism in diverse environments - Hymenobacter psoromatis
KEGG pathway hyp01120

Modules complete in this genome:
* Pentose phosphate pathway, non-oxidative phase, fructose-6P => ribose-5P (M00007)
* Galacturonate degradation, bacteria, galacturonate => pyruvate + glyceraldehyde-3P (M00631)

Related pathways:
* Glycolysis / Gluconeogenesis; Citrate cycle (TCA cycle); Pentose phosphate pathway; Fructose and mannose metabolism; Ascorbate and aldarate metabolism; Purine metabolism; Glycine, serine and threonine metabolism; Lysine biosynthesis; Lysine degradation; Tyrosine metabolism; Phenylalanine metabolism; Chlorocyclohexane and chlorobenzene degradation; Benzoate degradation; Fluorobenzoate degradation; Inositol phosphate metabolism; Pyruvate metabolism; Xylene degradation; Toluene degradation; Chloroalkane and chloroalkene degradation; Glyoxylate and dicarboxylate metabolism; Nitrotoluene degradation; Styrene degradation; Methane metabolism; Carbon fixation by Calvin cycle; Other carbon fixation pathways; Vitamin B6 metabolism; Nicotinate and nicotinamide metabolism; Pinene, camphor and geraniol degradation; Nitrogen metabolism; Sulfur metabolism
